AGORA2 Streptococcus agalactiae MRI Z1 213: Ascorbate and aldarate metabolism
Organism: Streptococcus agalactiae MRI Z1 213
3 reactions and 5 genes.

1. L-ascorbate 6-phosphate lactonase, EC 3.1.1.-
   L-ascorbate-6-phosphate + Water → 3-keto-L-gulonate-6-phosphate + proton  (cytosol)
   Genes: SAG0161_RS113525
   MetaNetX MNXR68413

2. galactarate dehydratase, EC 4.2.1.42
   D-Galactarate → 5-Dehydro-4-deoxy-D-glucarate + Water  (cytosol)
   Genes: WP_000277597.1 or SAG0161_RS112860 or SAG0161_RS122630
   MetaNetX MNXR2498

3. L-Gulono-1,4-lactone lactonohydrolase
   L-gulono-1,4-lactone + Water ⇌ L-gulonate + proton  (cytosol)
   Genes: WP_000240200.1

Genes: SAG0161_RS113525, WP_000277597.1, SAG0161_RS112860, SAG0161_RS122630, WP_000240200.1